Metabolic pathways - Burkholderia pseudomallei K96243 (part 1 of 10)
KEGG pathway bps01100
Organism: Burkholderia pseudomallei K96243 (Prokaryotes > Bacteria > Betaproteobacteria > Burkholderia)
Genes are placed on KEGG's reference pathway by orthology. The organism may not use every step.
Class: Pathway map

[Fatty acid biosynthesis, elongation (module M00083, complete in this genome)]
1) Acetyl-[acyl-carrier protein] + Malonyl-[acyl-carrier protein] <=> Acetoacetyl-[acp]. Acetyl-[acyl-carrier protein] + Malonyl-[acyl-carrier protein] <=> Acetoacetyl-[acp] + CO2 + Acyl-carrier protein (R04355, EC 2.3.1.179). Catalysed by 3-oxoacyl-[acyl-carrier-protein] synthase II: fabF (BPSL2438).
2) Acetoacetyl-[acp] <=> (3R)-3-Hydroxybutanoyl-[acyl-carrier protein]. (3R)-3-Hydroxybutanoyl-[acyl-carrier protein] + NADP+ <=> Acetoacetyl-[acp] + NADPH + H+ (R04533, EC 1.1.1.100). Catalysed by 3-oxoacyl-[acyl-carrier protein] reductase: BPSL1019, BPSL1167, fabG (BPSL2440), BPSS0866, BPSS1256.
3) (3R)-3-Hydroxybutanoyl-[acyl-carrier protein] <=> But-2-enoyl-[acyl-carrier protein]. (3R)-3-Hydroxybutanoyl-[acyl-carrier protein] <=> But-2-enoyl-[acyl-carrier protein] + H2O (R04428, EC 4.2.1.59). Catalysed by 3-hydroxyacyl-[acyl-carrier-protein] dehydratase: fabZ (BPSL2148).
4) But-2-enoyl-[acyl-carrier protein] <=> Butyryl-[acp]. Butyryl-[acp] + NAD+ <=> But-2-enoyl-[acyl-carrier protein] + NADH + H+ (R04429, EC 1.3.1.9). Catalysed by enoyl-[acyl-carrier protein] reductase I: fabI (BPSL2204), BPSS0721; enoyl-[acyl-carrier protein] reductase / trans-2-enoyl-CoA reductase (NAD+): BPSL2019. Alternatively: Butyryl-[acp] + NADP+ <=> But-2-enoyl-[acyl-carrier protein] + NADPH + H+ (R04430, EC 1.3.1.10). Catalysed by enoyl-[acyl-carrier protein] reductase I: fabI, BPSS0721.
5) Butyryl-[acp] + Malonyl-[acyl-carrier protein] <=> 3-Oxohexanoyl-[acp]. Butyryl-[acp] + Malonyl-[acyl-carrier protein] <=> 3-Oxohexanoyl-[acp] + CO2 + Acyl-carrier protein (R04952, EC 2.3.1.179). Catalysed by 3-oxoacyl-[acyl-carrier-protein] synthase II: fabF.
6) 3-Oxohexanoyl-[acp] <=> (3R)-3-Hydroxyhexanoyl-[acyl-carrier protein]. (3R)-3-Hydroxyhexanoyl-[acyl-carrier protein] + NADP+ <=> 3-Oxohexanoyl-[acp] + NADPH + H+ (R04953, EC 1.1.1.100). Catalysed by 3-oxoacyl-[acyl-carrier protein] reductase: BPSL1019, BPSL1167, fabG, BPSS0866, BPSS1256.
7) (3R)-3-Hydroxyhexanoyl-[acyl-carrier protein] <=> trans-Hex-2-enoyl-[acp]. (3R)-3-Hydroxyhexanoyl-[acyl-carrier protein] <=> trans-Hex-2-enoyl-[acp] + H2O (R04954, EC 4.2.1.59). Catalysed by 3-hydroxyacyl-[acyl-carrier-protein] dehydratase: fabZ.
8) trans-Hex-2-enoyl-[acp] <=> Hexanoyl-[acp]. Hexanoyl-[acp] + NAD+ <=> trans-Hex-2-enoyl-[acp] + NADH + H+ (R04955, EC 1.3.1.9). Catalysed by enoyl-[acyl-carrier protein] reductase I: fabI, BPSS0721; enoyl-[acyl-carrier protein] reductase / trans-2-enoyl-CoA reductase (NAD+): BPSL2019. Alternatively: Hexanoyl-[acp] + NADP+ <=> trans-Hex-2-enoyl-[acp] + NADPH + H+ (R04956, EC 1.3.1.10). Catalysed by enoyl-[acyl-carrier protein] reductase I: fabI, BPSS0721.
9) Hexanoyl-[acp] + Malonyl-[acyl-carrier protein] <=> 3-Oxooctanoyl-[acp]. Hexanoyl-[acp] + Malonyl-[acyl-carrier protein] <=> 3-Oxooctanoyl-[acp] + CO2 + Acyl-carrier protein (R04957, EC 2.3.1.179). Catalysed by 3-oxoacyl-[acyl-carrier-protein] synthase II: fabF.
10) 3-Oxooctanoyl-[acp] <=> (3R)-3-Hydroxyoctanoyl-[acyl-carrier protein]. (3R)-3-Hydroxyoctanoyl-[acyl-carrier protein] + NADP+ <=> 3-Oxooctanoyl-[acp] + NADPH + H+ (R04536, EC 1.1.1.100). Catalysed by 3-oxoacyl-[acyl-carrier protein] reductase: BPSL1019, BPSL1167, fabG, BPSS0866, BPSS1256.
11) (3R)-3-Hydroxyoctanoyl-[acyl-carrier protein] <=> trans-Oct-2-enoyl-[acp]. (3R)-3-Hydroxyoctanoyl-[acyl-carrier protein] <=> trans-Oct-2-enoyl-[acp] + H2O (R04537, EC 4.2.1.59). Catalysed by 3-hydroxyacyl-[acyl-carrier-protein] dehydratase: fabZ.
12) trans-Oct-2-enoyl-[acp] <=> Octanoyl-[acp]. Octanoyl-[acp] + NAD+ <=> trans-Oct-2-enoyl-[acp] + NADH + H+ (R04958, EC 1.3.1.9). Catalysed by enoyl-[acyl-carrier protein] reductase I: fabI, BPSS0721; enoyl-[acyl-carrier protein] reductase / trans-2-enoyl-CoA reductase (NAD+): BPSL2019. Alternatively: Octanoyl-[acp] + NADP+ <=> trans-Oct-2-enoyl-[acp] + NADPH + H+ (R04959, EC 1.3.1.10). Catalysed by enoyl-[acyl-carrier protein] reductase I: fabI, BPSS0721.
13) Octanoyl-[acp] + Malonyl-[acyl-carrier protein] <=> 3-Oxodecanoyl-[acp]. Octanoyl-[acp] + Malonyl-[acyl-carrier protein] <=> 3-Oxodecanoyl-[acp] + CO2 + Acyl-carrier protein (R04960, EC 2.3.1.179). Catalysed by 3-oxoacyl-[acyl-carrier-protein] synthase II: fabF.
14) 3-Oxodecanoyl-[acp] <=> (3R)-3-Hydroxydecanoyl-[acyl-carrier protein]. (3R)-3-Hydroxydecanoyl-[acyl-carrier protein] + NADP+ <=> 3-Oxodecanoyl-[acp] + NADPH (R04534, EC 1.1.1.100). Catalysed by 3-oxoacyl-[acyl-carrier protein] reductase: BPSL1019, BPSL1167, fabG, BPSS0866, BPSS1256.
15) (3R)-3-Hydroxydecanoyl-[acyl-carrier protein] <=> trans-Dec-2-enoyl-[acp]. (3R)-3-Hydroxydecanoyl-[acyl-carrier protein] <=> trans-Dec-2-enoyl-[acp] + H2O (R04535, EC 4.2.1.59). Catalysed by 3-hydroxyacyl-[acyl-carrier-protein] dehydratase: fabZ.
16) trans-Dec-2-enoyl-[acp] <=> Decanoyl-[acp]. Decanoyl-[acp] + NAD+ <=> trans-Dec-2-enoyl-[acp] + NADH + H+ (R04961, EC 1.3.1.9). Catalysed by enoyl-[acyl-carrier protein] reductase I: fabI, BPSS0721; enoyl-[acyl-carrier protein] reductase / trans-2-enoyl-CoA reductase (NAD+): BPSL2019. Alternatively: Decanoyl-[acp] + NADP+ <=> trans-Dec-2-enoyl-[acp] + NADPH + H+ (R04962, EC 1.3.1.10). Catalysed by enoyl-[acyl-carrier protein] reductase I: fabI, BPSS0721.
17) Decanoyl-[acp] + Malonyl-[acyl-carrier protein] <=> 3-Oxododecanoyl-[acp]. Decanoyl-[acp] + Malonyl-[acyl-carrier protein] <=> 3-Oxododecanoyl-[acp] + CO2 + Acyl-carrier protein (R04963, EC 2.3.1.179). Catalysed by 3-oxoacyl-[acyl-carrier-protein] synthase II: fabF.
18) 3-Oxododecanoyl-[acp] <=> (3R)-3-Hydroxydodecanoyl-[acyl-carrier protein]. (3R)-3-Hydroxydodecanoyl-[acyl-carrier protein] + NADP+ <=> 3-Oxododecanoyl-[acp] + NADPH + H+ (R04964, EC 1.1.1.100). Catalysed by 3-oxoacyl-[acyl-carrier protein] reductase: BPSL1019, BPSL1167, fabG, BPSS0866, BPSS1256.
19) (3R)-3-Hydroxydodecanoyl-[acyl-carrier protein] <=> trans-Dodec-2-enoyl-[acp]. (3R)-3-Hydroxydodecanoyl-[acyl-carrier protein] <=> trans-Dodec-2-enoyl-[acp] + H2O (R04965, EC 4.2.1.59). Catalysed by 3-hydroxyacyl-[acyl-carrier-protein] dehydratase: fabZ.
20) trans-Dodec-2-enoyl-[acp] <=> Dodecanoyl-[acyl-carrier protein]. Dodecanoyl-[acyl-carrier protein] + NAD+ <=> trans-Dodec-2-enoyl-[acp] + NADH + H+ (R04724, EC 1.3.1.9). Catalysed by enoyl-[acyl-carrier protein] reductase I: fabI, BPSS0721; enoyl-[acyl-carrier protein] reductase / trans-2-enoyl-CoA reductase (NAD+): BPSL2019. Alternatively: Dodecanoyl-[acyl-carrier protein] + NADP+ <=> trans-Dodec-2-enoyl-[acp] + NADPH + H+ (R04725, EC 1.3.1.10). Catalysed by enoyl-[acyl-carrier protein] reductase I: fabI, BPSS0721.
21) Dodecanoyl-[acyl-carrier protein] + Malonyl-[acyl-carrier protein] <=> 3-Oxotetradecanoyl-[acp]. Dodecanoyl-[acyl-carrier protein] + Malonyl-[acyl-carrier protein] <=> 3-Oxotetradecanoyl-[acp] + CO2 + Acyl-carrier protein (R04726, EC 2.3.1.179). Catalysed by 3-oxoacyl-[acyl-carrier-protein] synthase II: fabF.
22) 3-Oxotetradecanoyl-[acp] <=> (3R)-3-Hydroxytetradecanoyl-[acyl-carrier protein]. (3R)-3-Hydroxytetradecanoyl-[acyl-carrier protein] + NADP+ <=> 3-Oxotetradecanoyl-[acp] + NADPH + H+ (R04566, EC 1.1.1.100). Catalysed by 3-oxoacyl-[acyl-carrier protein] reductase: BPSL1019, BPSL1167, fabG, BPSS0866, BPSS1256.
23) (3R)-3-Hydroxytetradecanoyl-[acyl-carrier protein] <=> trans-Tetradec-2-enoyl-[acp]. (3R)-3-Hydroxytetradecanoyl-[acyl-carrier protein] <=> trans-Tetradec-2-enoyl-[acp] + H2O (R04568, EC 4.2.1.59). Catalysed by 3-hydroxyacyl-[acyl-carrier-protein] dehydratase: fabZ.
24) trans-Tetradec-2-enoyl-[acp] <=> Tetradecanoyl-[acp]. Tetradecanoyl-[acp] + NAD+ <=> trans-Tetradec-2-enoyl-[acp] + NADH + H+ (R04966, EC 1.3.1.9). Catalysed by enoyl-[acyl-carrier protein] reductase I: fabI, BPSS0721; enoyl-[acyl-carrier protein] reductase / trans-2-enoyl-CoA reductase (NAD+): BPSL2019. Alternatively: Tetradecanoyl-[acp] + NADP+ <=> trans-Tetradec-2-enoyl-[acp] + NADPH + H+ (R04967, EC 1.3.1.10). Catalysed by enoyl-[acyl-carrier protein] reductase I: fabI, BPSS0721.
25) Tetradecanoyl-[acp] + Malonyl-[acyl-carrier protein] <=> 3-Oxohexadecanoyl-[acp]. Tetradecanoyl-[acp] + Malonyl-[acyl-carrier protein] <=> 3-Oxohexadecanoyl-[acp] + CO2 + Acyl-carrier protein (R04968, EC 2.3.1.179). Catalysed by 3-oxoacyl-[acyl-carrier-protein] synthase II: fabF.
26) 3-Oxohexadecanoyl-[acp] <=> (3R)-3-Hydroxypalmitoyl-[acyl-carrier protein]. (3R)-3-Hydroxypalmitoyl-[acyl-carrier protein] + NADP+ <=> 3-Oxohexadecanoyl-[acp] + NADPH + H+ (R04543, EC 1.1.1.100). Catalysed by 3-oxoacyl-[acyl-carrier protein] reductase: BPSL1019, BPSL1167, fabG, BPSS0866, BPSS1256.
27) (3R)-3-Hydroxypalmitoyl-[acyl-carrier protein] <=> trans-Hexadec-2-enoyl-[acp]. (3R)-3-Hydroxypalmitoyl-[acyl-carrier protein] <=> trans-Hexadec-2-enoyl-[acp] + H2O (R04544, EC 4.2.1.59). Catalysed by 3-hydroxyacyl-[acyl-carrier-protein] dehydratase: fabZ.
28) trans-Hexadec-2-enoyl-[acp] <=> Hexadecanoyl-[acp]. Hexadecanoyl-[acp] + NAD+ <=> trans-Hexadec-2-enoyl-[acp] + NADH + H+ (R04969, EC 1.3.1.9). Catalysed by enoyl-[acyl-carrier protein] reductase I: fabI, BPSS0721; enoyl-[acyl-carrier protein] reductase / trans-2-enoyl-CoA reductase (NAD+): BPSL2019. Alternatively: Hexadecanoyl-[acp] + NADP+ <=> trans-Hexadec-2-enoyl-[acp] + NADPH + H+ (R04970, EC 1.3.1.10). Catalysed by enoyl-[acyl-carrier protein] reductase I: fabI, BPSS0721.

[beta-Oxidation (module M00087, complete in this genome)]
1) Palmitoyl-CoA <=> trans-Hexadec-2-enoyl-CoA. Palmitoyl-CoA + FAD <=> trans-Hexadec-2-enoyl-CoA + FADH2 (R01279, EC 1.3.8.7, 1.3.8.8). Catalysed by acyl-CoA dehydrogenase: BPSL0483, BPSL0614, BPSL1234, BPSS1857, BPSS2029; long-chain-acyl-CoA dehydrogenase: BPSL0061.
2) trans-Hexadec-2-enoyl-CoA <=> (S)-3-Hydroxyhexadecanoyl-CoA. (S)-3-Hydroxyhexadecanoyl-CoA <=> trans-Hexadec-2-enoyl-CoA + H2O (R04738, EC 4.2.1.17). Catalysed by enoyl-CoA hydratase: paaF (BPSL3040); 3-hydroxyacyl-CoA dehydrogenase / enoyl-CoA hydratase / 3-hydroxybutyryl-CoA epimerase: BPSL0063.
3) (S)-3-Hydroxyhexadecanoyl-CoA <=> 3-Oxopalmitoyl-CoA. (S)-3-Hydroxyhexadecanoyl-CoA + NAD+ <=> 3-Oxopalmitoyl-CoA + NADH + H+ (R04737, EC 1.1.1.35). Catalysed by 3-hydroxyacyl-CoA dehydrogenase / enoyl-CoA hydratase / 3-hydroxybutyryl-CoA epimerase: BPSL0063; 3-hydroxyacyl-CoA dehydrogenase: BPSL0419, BPSL0649, BPSL1424.
4) 3-Oxopalmitoyl-CoA <=> Tetradecanoyl-CoA + Acetyl-CoA. Tetradecanoyl-CoA + Acetyl-CoA <=> CoA + 3-Oxopalmitoyl-CoA (R03991, EC 2.3.1.16). Catalysed by acetyl-CoA acyltransferase: BPSL1426, BPSL0650.
5) Tetradecanoyl-CoA <=> trans-Tetradec-2-enoyl-CoA. Tetradecanoyl-CoA + FAD <=> trans-Tetradec-2-enoyl-CoA + FADH2 (R03990, EC 1.3.8.7, 1.3.8.8). Catalysed by acyl-CoA dehydrogenase: BPSL0483, BPSL0614, BPSL1234, BPSS1857, BPSS2029; long-chain-acyl-CoA dehydrogenase: BPSL0061.
6) trans-Tetradec-2-enoyl-CoA <=> (S)-3-Hydroxytetradecanoyl-CoA. (S)-3-Hydroxytetradecanoyl-CoA <=> trans-Tetradec-2-enoyl-CoA + H2O (R04740, EC 4.2.1.17). Catalysed by enoyl-CoA hydratase: paaF; 3-hydroxyacyl-CoA dehydrogenase / enoyl-CoA hydratase / 3-hydroxybutyryl-CoA epimerase: BPSL0063.
7) (S)-3-Hydroxytetradecanoyl-CoA <=> 3-Oxotetradecanoyl-CoA. (S)-3-Hydroxytetradecanoyl-CoA + NAD+ <=> 3-Oxotetradecanoyl-CoA + NADH (R04739, EC 1.1.1.35). Catalysed by 3-hydroxyacyl-CoA dehydrogenase / enoyl-CoA hydratase / 3-hydroxybutyryl-CoA epimerase: BPSL0063; 3-hydroxyacyl-CoA dehydrogenase: BPSL0419, BPSL0649, BPSL1424.
8) 3-Oxotetradecanoyl-CoA <=> Lauroyl-CoA + Acetyl-CoA. Lauroyl-CoA + Acetyl-CoA <=> CoA + 3-Oxotetradecanoyl-CoA (R03858, EC 2.3.1.16). Catalysed by acetyl-CoA acyltransferase: BPSL1426, BPSL0650.
9) Lauroyl-CoA <=> 2-trans-Dodecenoyl-CoA. Lauroyl-CoA + FAD <=> 2-trans-Dodecenoyl-CoA + FADH2 (R03857, EC 1.3.8.7, 1.3.8.8). Catalysed by acyl-CoA dehydrogenase: BPSL0483, BPSL0614, BPSL1234, BPSS1857, BPSS2029; long-chain-acyl-CoA dehydrogenase: BPSL0061.
10) 2-trans-Dodecenoyl-CoA <=> (S)-3-Hydroxydodecanoyl-CoA. (S)-3-Hydroxydodecanoyl-CoA <=> 2-trans-Dodecenoyl-CoA + H2O (R04170, EC 4.2.1.17). Catalysed by enoyl-CoA hydratase: paaF; 3-hydroxyacyl-CoA dehydrogenase / enoyl-CoA hydratase / 3-hydroxybutyryl-CoA epimerase: BPSL0063.
11) (S)-3-Hydroxydodecanoyl-CoA <=> 3-Oxododecanoyl-CoA. (S)-3-Hydroxydodecanoyl-CoA + NAD+ <=> 3-Oxododecanoyl-CoA + NADH + H+ (R04741, EC 1.1.1.35). Catalysed by 3-hydroxyacyl-CoA dehydrogenase / enoyl-CoA hydratase / 3-hydroxybutyryl-CoA epimerase: BPSL0063; 3-hydroxyacyl-CoA dehydrogenase: BPSL0419, BPSL0649, BPSL1424.
12) 3-Oxododecanoyl-CoA <=> Decanoyl-CoA + Acetyl-CoA. Decanoyl-CoA + Acetyl-CoA <=> CoA + 3-Oxododecanoyl-CoA (R04742, EC 2.3.1.16). Catalysed by acetyl-CoA acyltransferase: BPSL1426, BPSL0650.
13) Decanoyl-CoA <=> trans-Dec-2-enoyl-CoA. Decanoyl-CoA + FAD <=> trans-Dec-2-enoyl-CoA + FADH2 (R04754, EC 1.3.8.7, 1.3.8.8). Catalysed by acyl-CoA dehydrogenase: BPSL0483, BPSL0614, BPSL1234, BPSS1857, BPSS2029; long-chain-acyl-CoA dehydrogenase: BPSL0061.
14) trans-Dec-2-enoyl-CoA <=> (S)-Hydroxydecanoyl-CoA. (S)-Hydroxydecanoyl-CoA <=> trans-Dec-2-enoyl-CoA + H2O (R04744, EC 4.2.1.17). Catalysed by enoyl-CoA hydratase: paaF; 3-hydroxyacyl-CoA dehydrogenase / enoyl-CoA hydratase / 3-hydroxybutyryl-CoA epimerase: BPSL0063.
15) (S)-Hydroxydecanoyl-CoA <=> 3-Oxodecanoyl-CoA. (S)-Hydroxydecanoyl-CoA + NAD+ <=> 3-Oxodecanoyl-CoA + NADH + H+ (R04743, EC 1.1.1.35). Catalysed by 3-hydroxyacyl-CoA dehydrogenase: BPSL0419, BPSL0649, BPSL1424.
16) 3-Oxodecanoyl-CoA <=> Octanoyl-CoA + Acetyl-CoA. Octanoyl-CoA + Acetyl-CoA <=> CoA + 3-Oxodecanoyl-CoA (R03778, EC 2.3.1.16). Catalysed by acetyl-CoA acyltransferase: BPSL1426, BPSL0650.
17) Octanoyl-CoA <=> trans-Oct-2-enoyl-CoA. Octanoyl-CoA + FAD <=> trans-Oct-2-enoyl-CoA + FADH2 (R03777, EC 1.3.8.7, 1.3.8.8). Catalysed by acyl-CoA dehydrogenase: BPSL0483, BPSL0614, BPSL1234, BPSS1857, BPSS2029; long-chain-acyl-CoA dehydrogenase: BPSL0061.
18) trans-Oct-2-enoyl-CoA <=> (S)-3-Hydroxyoctanoyl-CoA. (S)-3-Hydroxyoctanoyl-CoA <=> trans-Oct-2-enoyl-CoA + H2O (R04746, EC 4.2.1.17). Catalysed by enoyl-CoA hydratase: paaF; 3-hydroxyacyl-CoA dehydrogenase / enoyl-CoA hydratase / 3-hydroxybutyryl-CoA epimerase: BPSL0063.
19) (S)-3-Hydroxyoctanoyl-CoA <=> 3-Oxooctanoyl-CoA. (S)-3-Hydroxyoctanoyl-CoA + NAD+ <=> 3-Oxooctanoyl-CoA + NADH + H+ (R04745, EC 1.1.1.35). Catalysed by 3-hydroxyacyl-CoA dehydrogenase / enoyl-CoA hydratase / 3-hydroxybutyryl-CoA epimerase: BPSL0063; 3-hydroxyacyl-CoA dehydrogenase: BPSL0419, BPSL0649, BPSL1424.
20) 3-Oxooctanoyl-CoA <=> Hexanoyl-CoA + Acetyl-CoA. Hexanoyl-CoA + Acetyl-CoA <=> CoA + 3-Oxooctanoyl-CoA (R04747, EC 2.3.1.16). Catalysed by acetyl-CoA acyltransferase: BPSL1426, BPSL0650.
21) Hexanoyl-CoA <=> trans-Hex-2-enoyl-CoA. Hexanoyl-CoA + FAD <=> trans-Hex-2-enoyl-CoA + FADH2 (R04751, EC 1.3.8.7, 1.3.8.8). Catalysed by acyl-CoA dehydrogenase: BPSL0483, BPSL0614, BPSL1234, BPSS1857, BPSS2029; long-chain-acyl-CoA dehydrogenase: BPSL0061.
22) trans-Hex-2-enoyl-CoA <=> (S)-Hydroxyhexanoyl-CoA. (S)-Hydroxyhexanoyl-CoA <=> trans-Hex-2-enoyl-CoA + H2O (R04749, EC 4.2.1.17). Catalysed by enoyl-CoA hydratase: paaF; 3-hydroxyacyl-CoA dehydrogenase / enoyl-CoA hydratase / 3-hydroxybutyryl-CoA epimerase: BPSL0063.
23) (S)-Hydroxyhexanoyl-CoA <=> 3-Oxohexanoyl-CoA. (S)-Hydroxyhexanoyl-CoA + NAD+ <=> 3-Oxohexanoyl-CoA + NADH + H+ (R04748, EC 1.1.1.35). Catalysed by 3-hydroxyacyl-CoA dehydrogenase / enoyl-CoA hydratase / 3-hydroxybutyryl-CoA epimerase: BPSL0063; 3-hydroxyacyl-CoA dehydrogenase: BPSL0419, BPSL0649, BPSL1424.
24) 3-Oxohexanoyl-CoA <=> Butanoyl-CoA + Acetyl-CoA. Acetyl-CoA + Butanoyl-CoA <=> CoA + 3-Oxohexanoyl-CoA (R01177, EC 2.3.1.16, 2.3.1.9). Catalysed by acetyl-CoA C-acetyltransferase: BPSL0062, BPSL0371, BPSL1426, phbA (BPSL1535), BPSL1540; acetyl-CoA acyltransferase: BPSL1426, BPSL0650.
25) Butanoyl-CoA <=> Crotonoyl-CoA. Butanoyl-CoA + FAD <=> FADH2 + Crotonoyl-CoA (R01175, EC 1.3.8.7). Catalysed by acyl-CoA dehydrogenase: BPSL0483, BPSL0614, BPSL1234, BPSS1857, BPSS2029.
26) Crotonoyl-CoA <=> (S)-3-Hydroxybutanoyl-CoA. (S)-3-Hydroxybutanoyl-CoA <=> Crotonoyl-CoA + H2O (R03026, EC 4.2.1.17). Catalysed by enoyl-CoA hydratase: paaF; 3-hydroxyacyl-CoA dehydrogenase / enoyl-CoA hydratase / 3-hydroxybutyryl-CoA epimerase: BPSL0063.
27) (S)-3-Hydroxybutanoyl-CoA <=> Acetoacetyl-CoA. (S)-3-Hydroxybutanoyl-CoA + NAD+ <=> Acetoacetyl-CoA + NADH + H+ (R01975, EC 1.1.1.35). Catalysed by 3-hydroxyacyl-CoA dehydrogenase / enoyl-CoA hydratase / 3-hydroxybutyryl-CoA epimerase: BPSL0063; 3-hydroxyacyl-CoA dehydrogenase: BPSL0419, BPSL0649, BPSL1424.
28) Acetoacetyl-CoA <=> Acetyl-CoA. 2 Acetyl-CoA <=> CoA + Acetoacetyl-CoA (R00238, EC 2.3.1.16, 2.3.1.9). Catalysed by acetyl-CoA C-acetyltransferase: BPSL0062, BPSL0371, BPSL1426, phbA, BPSL1540; acetyl-CoA acyltransferase: BPSL1426, BPSL0650.

[Tetrahydrofolate biosynthesis, GTP => THF (module M00126, complete in this genome)]
1) GTP <=> Formamidopyrimidine nucleoside triphosphate. GTP + H2O <=> Formamidopyrimidine nucleoside triphosphate (R00428, EC 3.5.4.16). Catalysed by GTP cyclohydrolase IA: folE (BPSS0040), BPSS1248, folE (BPSS1514); GTP cyclohydrolase IB: BPSS1761.
2) Formamidopyrimidine nucleoside triphosphate <=> 2,5-Diaminopyrimidine nucleoside triphosphate. Formamidopyrimidine nucleoside triphosphate + H2O <=> 2,5-Diaminopyrimidine nucleoside triphosphate + Formate (R05046, EC 3.5.4.16). Catalysed by GTP cyclohydrolase IA: folE, BPSS1248; GTP cyclohydrolase IB: BPSS1761.
3) 2,5-Diaminopyrimidine nucleoside triphosphate <=> 2,5-Diamino-6-(5'-triphosphoryl-3',4'-trihydroxy-2'-oxopentyl)-amino-4-oxopyrimidine (R05048, EC 3.5.4.16). Catalysed by GTP cyclohydrolase IA: folE, BPSS1248; GTP cyclohydrolase IB: BPSS1761.
4) 2,5-Diamino-6-(5'-triphosphoryl-3',4'-trihydroxy-2'-oxopentyl)-amino-4-oxopyrimidine <=> 7,8-Dihydroneopterin 3'-triphosphate. 7,8-Dihydroneopterin 3'-triphosphate + H2O <=> 2,5-Diamino-6-(5'-triphosphoryl-3',4'-trihydroxy-2'-oxopentyl)-amino-4-oxopyrimidine (R04639, EC 3.5.4.16). Catalysed by GTP cyclohydrolase IA: folE, BPSS1248; GTP cyclohydrolase IB: BPSS1761.
5) 7,8-Dihydroneopterin 3'-triphosphate <=> Dihydroneopterin phosphate. 7,8-Dihydroneopterin 3'-triphosphate + H2O <=> Dihydroneopterin phosphate + Diphosphate (R04638, EC 3.6.1.67). Catalysed by dihydroneopterin triphosphate diphosphatase: BPSL0645.
6) Dihydroneopterin phosphate <=> 7,8-Dihydroneopterin. Reaction R04621. No gene is listed for this step.
- Alternative to steps 5-6: 7,8-Dihydroneopterin 3'-triphosphate <=> 7,8-Dihydroneopterin. 7,8-Dihydroneopterin 3'-triphosphate + 3 H2O <=> 7,8-Dihydroneopterin + 3 Orthophosphate (R04620, EC 3.1.3.1). Catalysed by alkaline phosphatase: BPSL0360, BPSL0361.
7) 7,8-Dihydroneopterin <=> 6-(Hydroxymethyl)-7,8-dihydropterin. 7,8-Dihydroneopterin <=> Glycolaldehyde + 6-(Hydroxymethyl)-7,8-dihydropterin (R03504, EC 4.1.2.25). Catalysed by 7,8-dihydroneopterin aldolase/epimerase/oxygenase: BPSL0315, folB (BPSS1365).
8) 6-(Hydroxymethyl)-7,8-dihydropterin <=> 6-Hydroxymethyl-7,8-dihydropterin diphosphate. ATP + 6-(Hydroxymethyl)-7,8-dihydropterin <=> AMP + 6-Hydroxymethyl-7,8-dihydropterin diphosphate (R03503, EC 2.7.6.3). Catalysed by 2-amino-4-hydroxy-6-hydroxymethyldihydropteridine diphosphokinase: BPSL2822.
9) From the product of step 7: 6-(Hydroxymethyl)-7,8-dihydropterin <=> Dihydropteroate. 6-(Hydroxymethyl)-7,8-dihydropterin + 4-Aminobenzoate <=> Dihydropteroate + H2O (R03066, EC 2.5.1.15). Catalysed by dihydropteroate synthase: folP (BPSL1357).
10) From the product of step 8: 6-Hydroxymethyl-7,8-dihydropterin diphosphate <=> Dihydropteroate. 6-Hydroxymethyl-7,8-dihydropterin diphosphate + 4-Aminobenzoate <=> Diphosphate + Dihydropteroate (R03067, EC 2.5.1.15). Catalysed by dihydropteroate synthase: folP.
11) Dihydropteroate <=> Dihydrofolate. ATP + Dihydropteroate + L-Glutamate <=> ADP + Orthophosphate + Dihydrofolate (R02237, EC 6.3.2.12, 6.3.2.17). Catalysed by dihydrofolate synthase / folylpolyglutamate synthase: folC (BPSS1695).
12) Dihydrofolate <=> Tetrahydrofolate. Tetrahydrofolate + NAD+ <=> Dihydrofolate + NADH + H+ (R00936, EC 1.5.1.3). Catalysed by dihydrofolate reductase: BPSL2476. Alternatively: Tetrahydrofolate + NADP+ <=> Dihydrofolate + NADPH + H+ (R00939, EC 1.5.1.3). Catalysed by dihydrofolate reductase: BPSL2476.

[Citrate cycle (TCA cycle, Krebs cycle) (module M00009, complete in this genome)]
1) Acetyl-CoA + Oxaloacetate <=> Citrate. Citrate + CoA <=> Acetyl-CoA + H2O + Oxaloacetate (R00351, EC 2.3.3.1, 2.3.3.5). Catalysed by citrate synthase: BPSL0890, gltA (BPSS1715); 2-methylcitrate synthase: prpC (BPSS0207).
2) Citrate <=> Isocitrate. Citrate <=> cis-Aconitate + H2O (R01325, EC 4.2.1.3). Catalysed by aconitate hydratase: citB (BPSS1726). Then: Isocitrate <=> cis-Aconitate + H2O (R01900, EC 4.2.1.3). Catalysed by aconitate hydratase: citB. Alternatively: Citrate <=> Isocitrate (R01324, EC 4.2.1.3). Catalysed by aconitate hydratase: citB.
3) Isocitrate <=> 2-Oxoglutarate. Isocitrate + NADP+ <=> Oxalosuccinate + NADPH + H+ (R01899, EC 1.1.1.42). Catalysed by isocitrate dehydrogenase: icd (BPSL0896). Then: Oxalosuccinate <=> 2-Oxoglutarate + CO2 (R00268, EC 1.1.1.42). Catalysed by isocitrate dehydrogenase: icd. Alternatively: Isocitrate + NADP+ <=> 2-Oxoglutarate + CO2 + NADPH + H+ (R00267, EC 1.1.1.42). Catalysed by isocitrate dehydrogenase: icd.
4) 2-Oxoglutarate + Enzyme N6-(lipoyl)lysine => [Dihydrolipoyllysine-residue succinyltransferase] S-succinyldihydrolipoyllysine. 2-Oxoglutarate + Thiamin diphosphate <=> 3-Carboxy-1-hydroxypropyl-ThPP + CO2 (R00621, EC 1.2.4.2). Catalysed by 2-oxoglutarate dehydrogenase E1 component: sucA (BPSL1909). Then: 3-Carboxy-1-hydroxypropyl-ThPP + Enzyme N6-(lipoyl)lysine <=> [Dihydrolipoyllysine-residue succinyltransferase] S-succinyldihydrolipoyllysine + Thiamin diphosphate (R03316, EC 1.2.4.2). Catalysed by 2-oxoglutarate dehydrogenase E1 component: sucA. Alternatively: 2-Oxoglutarate + Enzyme N6-(lipoyl)lysine <=> [Dihydrolipoyllysine-residue succinyltransferase] S-succinyldihydrolipoyllysine + CO2 (R01700, EC 1.2.4.2). Catalysed by 2-oxoglutarate dehydrogenase E1 component: sucA.
5) [Dihydrolipoyllysine-residue succinyltransferase] S-succinyldihydrolipoyllysine => Succinyl-CoA + Enzyme N6-(dihydrolipoyl)lysine. Succinyl-CoA + Enzyme N6-(dihydrolipoyl)lysine <=> CoA + [Dihydrolipoyllysine-residue succinyltransferase] S-succinyldihydrolipoyllysine (R02570, EC 2.3.1.61). Catalysed by 2-oxoglutarate dehydrogenase E2 component (dihydrolipoamide succinyltransferase): sucB (BPSL1908).
6) Enzyme N6-(dihydrolipoyl)lysine <=> Enzyme N6-(lipoyl)lysine. Enzyme N6-(dihydrolipoyl)lysine + NAD+ <=> Enzyme N6-(lipoyl)lysine + NADH + H+ (R07618, EC 1.8.1.4). Catalysed by dihydrolipoyl dehydrogenase: odhL (BPSL1907), BPSL2299, lpdV (BPSS2270).
7) Succinyl-CoA <=> Succinate. ATP + Succinate + CoA <=> ADP + Orthophosphate + Succinyl-CoA (R00405, EC 6.2.1.5). Catalysed by succinyl-CoA synthetase alpha subunit: sucD (BPSL0780); succinyl-CoA synthetase beta subunit: sucC (BPSL0779). Alternatively: Succinyl-CoA + Acetate <=> Acetyl-CoA + Succinate (R10343, EC 2.8.3.18). Catalysed by succinyl-CoA:acetate CoA-transferase: BPSS0514.
8) Succinate <=> Fumarate. Quinone + Succinate <=> Hydroquinone + Fumarate (R02164, EC 1.3.5.1). Catalysed by succinate dehydrogenase flavoprotein subunit: sdhA (BPSS1718); succinate dehydrogenase iron-sulfur subunit: sdhB (BPSS1717), sdhB (BPSS2262); succinate dehydrogenase cytochrome b subunit: BPSS1720; succinate dehydrogenase membrane anchor subunit: BPSS1719.
9) Fumarate <=> (S)-Malate. (S)-Malate <=> Fumarate + H2O (R01082, EC 4.2.1.2). Catalysed by fumarate hydratase, class I: BPSS0372; fumarate hydratase, class II: fumC (BPSL2469).
10) (S)-Malate <=> Oxaloacetate. (S)-Malate + NAD+ <=> Oxaloacetate + NADH + H+ (R00342, EC 1.1.1.37). Catalysed by malate dehydrogenase: mdh (BPSS1722).

[De novo purine biosynthesis, PRPP + glutamine => IMP (module M00048, complete in this genome)]
1) 5-Phospho-alpha-D-ribose 1-diphosphate + L-Glutamine <=> 5-Phosphoribosylamine. 5-Phosphoribosylamine + Diphosphate + L-Glutamate <=> L-Glutamine + 5-Phospho-alpha-D-ribose 1-diphosphate + H2O (R01072, EC 2.4.2.14). Catalysed by amidophosphoribosyltransferase: purF (BPSS1692).
2) 5-Phosphoribosylamine <=> 5'-Phosphoribosylglycinamide. ATP + 5-Phosphoribosylamine + Glycine <=> ADP + Orthophosphate + 5'-Phosphoribosylglycinamide (R04144, EC 6.3.4.13). Catalysed by phosphoribosylamine---glycine ligase: purD (BPSL1164).
3) 5'-Phosphoribosylglycinamide <=> 5'-Phosphoribosyl-N-formylglycinamide. 10-Formyltetrahydrofolate + 5'-Phosphoribosylglycinamide <=> Tetrahydrofolate + 5'-Phosphoribosyl-N-formylglycinamide (R04325, EC 2.1.2.2). Catalysed by phosphoribosylglycinamide formyltransferase 1: purN (BPSL0908). Alternatively: Formate + ATP + 5'-Phosphoribosylglycinamide <=> ADP + Orthophosphate + 5'-Phosphoribosyl-N-formylglycinamide (R06974, EC 6.3.1.21). Catalysed by phosphoribosylglycinamide formyltransferase 2: purT (BPSL1111).
4) 5'-Phosphoribosyl-N-formylglycinamide <=> 2-(Formamido)-N1-(5'-phosphoribosyl)acetamidine. ATP + 5'-Phosphoribosyl-N-formylglycinamide + L-Glutamine + H2O <=> ADP + Orthophosphate + 2-(Formamido)-N1-(5'-phosphoribosyl)acetamidine + L-Glutamate (R04463, EC 6.3.5.3). Catalysed by phosphoribosylformylglycinamidine synthase: purL (BPSL1416).
5) 2-(Formamido)-N1-(5'-phosphoribosyl)acetamidine <=> Aminoimidazole ribotide. ATP + 2-(Formamido)-N1-(5'-phosphoribosyl)acetamidine <=> ADP + Orthophosphate + Aminoimidazole ribotide (R04208, EC 6.3.3.1). Catalysed by phosphoribosylformylglycinamidine cyclo-ligase: purM (BPSL2818).
6) Aminoimidazole ribotide <=> 5-Carboxyamino-1-(5-phospho-D-ribosyl)imidazole. ATP + Aminoimidazole ribotide + HCO3- <=> ADP + Orthophosphate + 5-Carboxyamino-1-(5-phospho-D-ribosyl)imidazole (R07404, EC 6.3.4.18). Catalysed by 5-(carboxyamino)imidazole ribonucleotide synthase: purK (BPSL0801).
7) 5-Carboxyamino-1-(5-phospho-D-ribosyl)imidazole <=> 1-(5-Phospho-D-ribosyl)-5-amino-4-imidazolecarboxylate (R07405, EC 5.4.99.18). Catalysed by 5-(carboxyamino)imidazole ribonucleotide mutase: purE (BPSL0800).
8) 1-(5-Phospho-D-ribosyl)-5-amino-4-imidazolecarboxylate <=> 1-(5'-Phosphoribosyl)-5-amino-4-(N-succinocarboxamide)-imidazole. ATP + 1-(5-Phospho-D-ribosyl)-5-amino-4-imidazolecarboxylate + L-Aspartate <=> ADP + Orthophosphate + 1-(5'-Phosphoribosyl)-5-amino-4-(N-succinocarboxamide)-imidazole (R04591, EC 6.3.2.6). Catalysed by phosphoribosylaminoimidazole-succinocarboxamide synthase: purC (BPSL0799).
9) 1-(5'-Phosphoribosyl)-5-amino-4-(N-succinocarboxamide)-imidazole <=> 1-(5'-Phosphoribosyl)-5-amino-4-imidazolecarboxamide. 1-(5'-Phosphoribosyl)-5-amino-4-(N-succinocarboxamide)-imidazole <=> Fumarate + 1-(5'-Phosphoribosyl)-5-amino-4-imidazolecarboxamide (R04559, EC 4.3.2.2). Catalysed by adenylosuccinate lyase: purB (BPSL2928).
10) 1-(5'-Phosphoribosyl)-5-amino-4-imidazolecarboxamide <=> 1-(5'-Phosphoribosyl)-5-formamido-4-imidazolecarboxamide. 10-Formyltetrahydrofolate + 1-(5'-Phosphoribosyl)-5-amino-4-imidazolecarboxamide <=> Tetrahydrofolate + 1-(5'-Phosphoribosyl)-5-formamido-4-imidazolecarboxamide (R04560, EC 2.1.2.3). Catalysed by phosphoribosylaminoimidazolecarboxamide formyltransferase / IMP cyclohydrolase: purH (BPSL2896).
11) 1-(5'-Phosphoribosyl)-5-formamido-4-imidazolecarboxamide <=> IMP. IMP + H2O <=> 1-(5'-Phosphoribosyl)-5-formamido-4-imidazolecarboxamide (R01127, EC 3.5.4.10). Catalysed by phosphoribosylaminoimidazolecarboxamide formyltransferase / IMP cyclohydrolase: purH.

[Pentose phosphate pathway (Pentose phosphate cycle) (module M00004, complete in this genome)]
1) beta-D-Glucose 6-phosphate <=> D-Glucono-1,5-lactone 6-phosphate. beta-D-Glucose 6-phosphate + NADP+ <=> D-Glucono-1,5-lactone 6-phosphate + NADPH + H+ (R02736, EC 1.1.1.363, 1.1.1.49). Catalysed by glucose-6-phosphate 1-dehydrogenase: zwf (BPSL2612). Alternatively: beta-D-Glucose 6-phosphate + NAD+ <=> D-Glucono-1,5-lactone 6-phosphate + NADH + H+ (R10907, EC 1.1.1.363). Catalysed by glucose-6-phosphate 1-dehydrogenase: zwf.
2) D-Glucono-1,5-lactone 6-phosphate <=> 6-Phospho-D-gluconate. D-Glucono-1,5-lactone 6-phosphate + H2O <=> 6-Phospho-D-gluconate (R02035, EC 3.1.1.31). Catalysed by 6-phosphogluconolactonase: pgl (BPSL2613); 6-phosphogluconolactonase: BPSL1108.
3) 6-Phospho-D-gluconate <=> D-Ribulose 5-phosphate. 6-Phospho-D-gluconate + NADP+ <=> D-Ribulose 5-phosphate + CO2 + NADPH + H+ (R01528, EC 1.1.1.44). Catalysed by 6-phosphogluconate dehydrogenase: gnd (BPSS1749). Alternatively: 6-Phospho-D-gluconate + NAD+ <=> D-Ribulose 5-phosphate + CO2 + NADH + H+ (R10221, EC 1.1.1.343). Catalysed by 6-phosphogluconate dehydrogenase: gnd.
4) D-Ribulose 5-phosphate <=> D-Xylulose 5-phosphate (R01529, EC 5.1.3.1). Catalysed by ribulose-phosphate 3-epimerase: BPSL3048.
